# Amino sugar and nucleotide sugar metabolism - Bacillus sp. RZ2MS9
KEGG pathway bacr00520
Organism: Bacillus sp. RZ2MS9 (Prokaryotes > Bacteria > Bacilli > Bacillus)
Derived from the reference map by orthology, which does not show that the pathway is active here.
Only part of this genome's gene assignments is listed here.
Class: Metabolism > Glycan biosynthesis and metabolism

UDP-MurNAc biosynthesis, Fru-6P => UDP-MurNAc (module M00995, complete in this genome):
(1) D-Fructose 6-phosphate => D-Glucosamine 6-phosphate. L-Glutamine + D-Fructose 6-phosphate <=> L-Glutamate + D-Glucosamine 6-phosphate (R00768, EC 2.6.1.16). Catalysed by glutamine---fructose-6-phosphate transaminase (isomerizing): glmS (BHV55_00970).
(2) D-Glucosamine 6-phosphate <=> alpha-D-Glucosamine 1-phosphate. Reaction R02060.
(3) alpha-D-Glucosamine 1-phosphate => N-Acetyl-alpha-D-glucosamine 1-phosphate. Acetyl-CoA + alpha-D-Glucosamine 1-phosphate <=> CoA + N-Acetyl-alpha-D-glucosamine 1-phosphate (R05332, EC 2.3.1.157). Catalysed by bifunctional UDP-N-acetylglucosamine pyrophosphorylase / glucosamine-1-phosphate N-acetyltransferase: glmU (BHV55_00280).
(4) N-Acetyl-alpha-D-glucosamine 1-phosphate => UDP-N-acetyl-alpha-D-glucosamine. UTP + N-Acetyl-alpha-D-glucosamine 1-phosphate <=> Diphosphate + UDP-N-acetyl-alpha-D-glucosamine (R00416, EC 2.7.7.23). Catalysed by bifunctional UDP-N-acetylglucosamine pyrophosphorylase / glucosamine-1-phosphate N-acetyltransferase: glmU.
(5) UDP-N-acetyl-alpha-D-glucosamine => UDP-N-acetyl-3-(1-carboxyvinyl)-D-glucosamine. Phosphoenolpyruvate + UDP-N-acetyl-alpha-D-glucosamine <=> UDP-N-acetyl-3-(1-carboxyvinyl)-D-glucosamine + Orthophosphate (R00660, EC 2.5.1.7). Catalysed by UDP-N-acetylglucosamine 1-carboxyvinyltransferase: murA (BHV55_26330), murA (BHV55_26565).
(6) UDP-N-acetyl-3-(1-carboxyvinyl)-D-glucosamine => UDP-N-acetylmuramate. Reaction R03191 or R03192.

Further reactions:
* UDP-N-acetyl-alpha-D-glucosamine <=> UDP-N-acetyl-D-mannosamine (R00420, EC 5.1.3.14). Catalysed by UDP-N-acetylglucosamine 2-epimerase (non-hydrolysing): wecB (BHV55_25855).
* N-Acetyl-D-glucosamine 6-phosphate => D-Glucosamine 6-phosphate. N-Acetyl-D-glucosamine 6-phosphate + H2O <=> D-Glucosamine 6-phosphate + Acetate (R02059, EC 3.5.1.25). Catalysed by N-acetylglucosamine-6-phosphate deacetylase: nagA (BHV55_20340).
* N-Acetylmuramic acid 6-phosphate <=> N-Acetyl-D-glucosamine 6-phosphate. (R)-Lactate + N-Acetyl-D-glucosamine 6-phosphate <=> N-Acetylmuramic acid 6-phosphate + H2O (R08555, EC 4.2.1.126). Catalysed by N-acetylmuramic acid 6-phosphate etherase: murQ (BHV55_04345).
* D-Glucose 1-phosphate <=> ADP-glucose. ATP + D-Glucose 1-phosphate <=> Diphosphate + ADP-glucose (R00948, EC 2.7.7.27). Catalysed by glucose-1-phosphate adenylyltransferase: glgD (BHV55_24295), glgC (BHV55_24300).
* D-Glucose => alpha-D-Glucose 6-phosphate. Protein N(pi)-phospho-L-histidine + D-Glucose <=> Protein histidine + alpha-D-Glucose 6-phosphate (R02738, EC 2.7.1.199). Catalysed by glucose PTS system EIICBA or EIICB component: ptsG (BHV55_20315).

Modules complete in this genome:
* UDP-GlcNAc biosynthesis, prokaryotes, Fru-6P => UDP-GlcNAc (M00909)
* UDP-MurNAc biosynthesis, Fru-6P => UDP-MurNAc (M00995)
